Fatty acid biosynthesis in an organism or community that the file does not name
Subsystem of HOT1A3_DRAM_genome_annotated_KO_2023_05_03_10_00_30_nogap_model_SEED_model (wosnat/HOT1A3-model), a genome-scale metabolic model of an organism or community that the file does not name. It holds 35 reactions and 15 genes.
The model file names no subsystems; reactions are grouped by the subsystem or pathway that their identifiers have in BiGG, VMH, KEGG or MetaCyc, so a group may be only a fragment of its pathway.

1. (3R)-3-Hydroxybutanoyl-[acyl-carrier-protein] hydro-lyase, EC 2.3.1.85, 2.3.1.86, 4.2.1.58
   (R)-3-Hydroxyoctanoyl-[acyl-carrier protein] ⇌ H2O + (2E)-Octenoyl-[acp]  (cytosol_0)
   Genes: ACZ81_RS10285 or ACZ81_RS04880

2. Octanoyl acyl carrier protein malonyl CoA C acyltransferasedecarboxylating oxoacyl and enoyl reducing, EC 1.3.1.9, 2.3.1.86
   NADH + H+ + (2E)-Octenoyl-[acp] → NAD + Octanoyl-ACP  (cytosol_0)
   Genes: ACZ81_RS16715

3. Octanoyl acyl carrier protein malonyl acyl carrier protein C acyltransferase decarboxylating, EC 2.3.1.179, 2.3.1.180, 2.3.1.41
   Octanoyl-ACP + Malonyl-acyl-carrierprotein- → CO2 + 3-oxodecanoyl-acp + ACP  (cytosol_0)
   Genes: ACZ81_RS12335 or ACZ81_RS08575

4. (3R)-3-Hydroxydecanoyl-[acyl-carrier-protein]:NADP+ oxidoreductase, EC 1.1.1.100, 2.3.1.85, 2.3.1.86
   NADP + (R)-3-Hydroxydecanoyl-[acyl-carrier protein] ⇌ NADPH + H+ + 3-oxodecanoyl-acp  (cytosol_0)
   Genes: ACZ81_RS11095 or ACZ81_RS08565

5. Malonyl CoA acyl carrier protein S malonyltransferase, EC 2.3.1.39, 2.3.1.85, 2.3.1.86
   H+ + Malonyl-CoA + ACP ⇌ CoA + Malonyl-acyl-carrierprotein-  (cytosol_0)
   Genes: ACZ81_RS08560

6. butyryl acyl carrier protein malonyl acyl carrier protein C acyltransferase decarboxylating, EC 2.3.1.179, 2.3.1.180, 2.3.1.41
   Butyryl-ACP + Malonyl-acyl-carrierprotein- → CO2 + 3-Oxohexanoyl-[acp] + ACP  (cytosol_0)
   Genes: ACZ81_RS12335 or ACZ81_RS08575

7. (3R)-3-Hydroxyhexanoyl-[acyl-carrier-protein]:NADP+ oxidoreductase, EC 1.1.1.100, 2.3.1.85, 2.3.1.86
   NADP + D-3-Hydroxyhexanoyl-[acp] ⇌ NADPH + 3-Oxohexanoyl-[acp]  (cytosol_0)
   Genes: ACZ81_RS08565 or ACZ81_RS11095

8. hexanoyl acyl carrier protein malonyl acyl carrier protein C acyltransferase decarboxylating, EC 2.3.1.179, 2.3.1.180, 2.3.1.41
   H+ + Hexanoyl-ACP + Malonyl-acyl-carrierprotein- → CO2 + 3-oxooctanoyl-acp + ACP  (cytosol_0)
   Genes: ACZ81_RS08575 or ACZ81_RS12335

9. (3R)-3-Hydroxyoctanoyl-[acyl-carrier-protein]:NADP+ oxidoreductase, EC 1.1.1.100, 2.3.1.85, 2.3.1.86
   NADP + (R)-3-Hydroxyoctanoyl-[acyl-carrier protein] ⇌ NADPH + H+ + 3-oxooctanoyl-acp  (cytosol_0)
   Genes: ACZ81_RS08565 or ACZ81_RS11095

10. FabH, EC 2.3.1.180
   Acetyl-CoA + Malonyl-acyl-carrierprotein- → CoA + CO2 + Acetoacetyl-ACP  (cytosol_0)
   Genes: ACZ81_RS05115 or ACZ81_RS08555

11. (3R)-3-Hydroxybutanoyl-[acyl-carrier protein]:NADP+ oxidoreductase, EC 1.1.1.100, 2.3.1.85, 2.3.1.86
   NADP + (R)-3-Hydroxybutanoyl-[acyl-carrier protein] ⇌ NADPH + Acetoacetyl-ACP  (cytosol_0)
   Genes: ACZ81_RS11095 or ACZ81_RS08565

12. Decanoyl acyl carrier protein malonyl acyl carrier protein C acyltransferase decarboxylating, EC 2.3.1.179, 2.3.1.180, 2.3.1.41
   Decanoyl-ACP + Malonyl-acyl-carrierprotein- → CO2 + 3-oxododecanoyl-acp + ACP  (cytosol_0)
   Genes: ACZ81_RS12335 or ACZ81_RS08575

13. (3R)-3-Hydroxydodecanoyl-[acyl-carrier-protein]:NADP+ oxidoreductase, EC 1.1.1.100, 2.3.1.85, 2.3.1.86
   NADP + D-3-Hydroxydodecanoyl-[acp] ⇌ NADPH + 3-oxododecanoyl-acp  (cytosol_0)
   Genes: ACZ81_RS11095 or ACZ81_RS08565

14. dodecanoyl acyl carrier protein malonyl acyl carrier protein C acyltransferase decarboxylating, EC 2.3.1.179, 2.3.1.180, 2.3.1.41
   Dodecanoyl-ACP + Malonyl-acyl-carrierprotein- → CO2 + 3-oxotetradecanoyl-acp + ACP  (cytosol_0)
   Genes: ACZ81_RS08575 or ACZ81_RS12335

15. 3R 3 Hydroxytetradecanoyl acyl carrier protein NADP plus oxidoreductase, EC 1.1.1.100, 2.3.1.85, 2.3.1.86
   NADP + HMA ⇌ NADPH + 3-oxotetradecanoyl-acp  (cytosol_0)
   Genes: ACZ81_RS08565 or ACZ81_RS11095

16. Acyl acyl carrier protein malonyl acyl carrier protein C acyltransferase decarboxylating, EC 2.3.1.179, 2.3.1.180, 2.3.1.41
   Malonyl-acyl-carrierprotein- + Acetyl-ACP → CO2 + Acetoacetyl-ACP + ACP  (cytosol_0)
   Genes: ACZ81_RS12335 or ACZ81_RS08575

17. Tetradecanoyl acyl carrier protein malonyl acyl carrier protein C acyltransferase decarboxylating, EC 2.3.1.179, 2.3.1.180, 2.3.1.41
   Myristoyl-ACP + Malonyl-acyl-carrierprotein- → CO2 + 3-oxohexadecanoyl-acp + ACP  (cytosol_0)
   Genes: ACZ81_RS12335 or ACZ81_RS08575

18. (3R)-3-Hydroxypalmitoyl-[acyl-carrier-protein]:NADP+ oxidoreductase, EC 1.1.1.100, 2.3.1.85, 2.3.1.86
   NADP + R-3-hydroxypalmitoyl-acyl-carrierprotein- ⇌ NADPH + 3-oxohexadecanoyl-acp  (cytosol_0)
   Genes: ACZ81_RS11095 or ACZ81_RS08565

19. 3oxoacyl-acp reductase (c18:0), EC 1.1.1.100
   NADPH + H+ + 3-Oxostearoyl-[acp] ⇌ NADP + 3-Hydroxystearoyl-[acp]  (cytosol_0)
   Genes: ACZ81_RS11095 or ACZ81_RS08565

20. 3hydroxyacyl-acp dehydratase (c18:0), EC 4.2.1.-
   3-Hydroxystearoyl-[acp] ⇌ H2O + (2E)-Octadecenoyl-[acp]  (cytosol_0)
   Genes: ACZ81_RS04880

21. (3R)-3-Hydroxybutanoyl-[acyl-carrier-protein] hydro-lyase, EC 4.2.1.58
   (R)-3-Hydroxybutanoyl-[acyl-carrier protein] ⇌ H2O + But-2-enoyl-[acyl-carrier protein]  (cytosol_0)
   Genes: ACZ81_RS04880 or ACZ81_RS10285

22. Butyryl acyl carrier protein malonyl CoA C acyltransferasedecarboxylating oxoacyl and enoyl reducing, EC 1.3.1.9, 2.3.1.86
   NADH + 2 H+ + But-2-enoyl-[acyl-carrier protein] → NAD + Butyryl-ACP  (cytosol_0)
   Genes: ACZ81_RS16715

23. (3R)-3-Hydroxypalmitoyl-[acyl-carrier-protein] hydro-lyase, EC 2.3.1.85, 2.3.1.86, 4.2.1.59
   HMA ⇌ H2O + (2E)-Tetradecenoyl-[acp]  (cytosol_0)
   Genes: ACZ81_RS10285 or ACZ81_RS04880

24. Tetradecanoyl acyl carrier protein malonyl CoA C acyltransferasedecarboxylating oxoacyl and enoyl reducing, EC 1.3.1.9, 2.3.1.86
   NADH + 2 H+ + (2E)-Tetradecenoyl-[acp] → NAD + Myristoyl-ACP  (cytosol_0)
   Genes: ACZ81_RS16715

25. (3R)-3-Hydroxybutanoyl-[acyl-carrier-protein] hydro-lyase, EC 2.3.1.85, 2.3.1.86, 4.2.1.58
   D-3-Hydroxyhexanoyl-[acp] ⇌ H2O + (2E)-Hexenoyl-[acp]  (cytosol_0)
   Genes: ACZ81_RS10285 or ACZ81_RS04880

26. Hexanoyl acyl carrier protein malonyl CoA C acyltransferasedecarboxylating oxoacyl and enoyl reducing, EC 1.3.1.9, 2.3.1.86
   NADH + H+ + (2E)-Hexenoyl-[acp] → NAD + Hexanoyl-ACP  (cytosol_0)
   Genes: ACZ81_RS16715

27. Palmitate:CoA ligase (AMP-forming), EC 6.2.1.3
   ATP + CoA + Palmitate → PPi + AMP + H+ + Palmitoyl-CoA  (cytosol_0)
   Genes: ACZ81_RS12595

28. (3R)-3-Hydroxybutanoyl-[acyl-carrier-protein] hydro-lyase, EC 2.3.1.85, 2.3.1.86, 4.2.1.58
   D-3-Hydroxydodecanoyl-[acp] ⇌ H2O + (2E)-Dodecenoyl-[acp]  (cytosol_0)
   Genes: ACZ81_RS10285 or ACZ81_RS04880

29. Dodecanoyl acyl carrier protein malonyl CoA C acyltransferasedecarboxylating oxoacyl and enoyl reducing, EC 1.3.1.9, 2.3.1.86
   NADH + 2 H+ + (2E)-Dodecenoyl-[acp] → NAD + Dodecanoyl-ACP  (cytosol_0)
   Genes: ACZ81_RS16715

30. Acetyl-CoA:carbon-dioxide ligase (ADP-forming), EC 6.4.1.2
   ATP + Acetyl-CoA + H2CO3 → ADP + Phosphate + H+ + Malonyl-CoA  (cytosol_0)
   Genes: ACZ81_RS19115 or ACZ81_RS04905 or ACZ81_RS19120 or ACZ81_RS12285

31. (3R)-3-Hydroxypalmitoyl-[acyl-carrier-protein] hydro-lyase, EC 2.3.1.85, 2.3.1.86, 4.2.1.61
   R-3-hydroxypalmitoyl-acyl-carrierprotein- ⇌ H2O + (2E)-Hexadecenoyl-[acp]  (cytosol_0)
   Genes: ACZ81_RS10285 or ACZ81_RS04880

32. Hexadecanoyl acyl carrier protein malonyl CoA C acyltransferasedecarboxylating oxoacyl and enoyl reducing, EC 1.3.1.9, 2.3.1.86
   NADH + H+ + (2E)-Hexadecenoyl-[acp] → NAD + hexadecanoyl-acp  (cytosol_0)
   Genes: ACZ81_RS16715

33. (3R)-3-Hydroxybutanoyl-[acyl-carrier-protein] hydro-lyase, EC 2.3.1.85, 2.3.1.86, 4.2.1.58
   (R)-3-Hydroxydecanoyl-[acyl-carrier protein] ⇌ H2O + H+ + (2E)-Decenoyl-[acp]  (cytosol_0)
   Genes: ACZ81_RS04880 or ACZ81_RS10285

34. Decanoyl acyl carrier protein malonyl CoA C acyltransferasedecarboxylating oxoacyl and enoyl reducing, EC 1.3.1.9, 2.3.1.86
   NADH + 2 H+ + (2E)-Decenoyl-[acp] → NAD + Decanoyl-ACP  (cytosol_0)
   Genes: ACZ81_RS16715

35. decenoyl-[acyl-carrier-protein] delta2-trans-delta3-cis-isomerase, EC 5.3.3.14
   (2E)-Decenoyl-[acp] ⇌ cis-3-Decenoyl-[acyl-carrier protein]  (cytosol_0)
   Genes: ACZ81_RS10285

Genes: ACZ81_RS10285, ACZ81_RS04880, ACZ81_RS12335, ACZ81_RS08575, ACZ81_RS11095, ACZ81_RS08565, ACZ81_RS16715, ACZ81_RS05115, ACZ81_RS08555, ACZ81_RS08560, ACZ81_RS12595, ACZ81_RS19115, ACZ81_RS04905, ACZ81_RS19120, ACZ81_RS12285